One subsystem of AGORA2 Bacillus cereus BAG1X1 3, a genome-scale metabolic model of Bacillus cereus BAG1X1 3, version 2.01: 25 reactions and 54 genes.

1. aldehyde dehydrogenase (aminoacetaldehyde, nad[c]), EC 1.2.1.3
   Aminoacetaldehyde + H2O + NAD+ <=> Glycine + 2 H+ + NADH  (cytosol)
   Genes: ICG_RS10915 or ICG_RS20845 or WP_000716490.1 or ICG_RS10480 or WP_000028362.1

2. (R)-Acetoin racemase
   (R)-Acetoin <=> (S)-Acetoin  (cytosol)
   Genes: ICG_RS08515 or WP_000589964.1

3. 2-Oxogluterate synthase, EC 1.2.4.2, 1.8.1.4, 2.3.1.61
   CO2 + NADH + Succinyl-CoA => 2-Oxoglutarate + CoA + NAD+  (cytosol)
   Genes: ICG_RS21045 or ICG_RS21050

4. alcohol dehydrogenase (glycerol), EC 1.1.1.1
   D-Glyceraldehyde + H+ + NADH <=> Glycerol + NAD+  (cytosol)
   Genes: WP_000644505.1 or WP_001158508.1 or ICG_RS05960 or ICG_RS14630 or ICG_RS16530 or WP_000546052.1 or WP_000645252.1

5. alcohol dehydrogenase (butanol), EC 1.1.1.-
   butanol + NAD+ <=> Butanal + H+ + NADH  (cytosol)
   Genes: (WP_001179110.1 or ICG_RS09500) and unknown gene

6. S lactate acetaldehyde lyase formate forming
   L-lactate => Acetaldehyde + Formate  (cytosol)
   Genes: ICG_RS18190

7. acetaldehyde dehydrogenase (acetylating), EC 1.2.1.10
   Acetaldehyde + CoA + NAD+ <=> Acetyl-CoA + H+ + NADH  (cytosol)
   Genes: WP_000416720.1 or ICG_RS05960

8. Acetyl-CoA:carbon-dioxide ligase (ADP-forming), EC 6.4.1.2
   Acetyl-CoA + Carboxybiotin-carboxyl-carrier protein => Holocarboxylase (biotin covalent bound to Lys residue of apoC) + Malonyl-CoA  (cytosol)
   Genes: (ICG_RS22240 or ICG_RS04865) and ICG_RS04860

9. phosphotransacetylase, EC 2.3.1.8
   Acetyl-CoA + phosphate <=> Acetyl phosphate + CoA  (cytosol)
   Genes: ICG_RS00895 or WP_000067219.1

10. acetate kinase, EC 2.7.2.1
   Acetate + ATP <=> Acetyl phosphate + ADP  (cytosol)
   Genes: ICG_RS04670 or WP_000034571.1

11. L-Lactate dehydrogenase, irreversible
   2 Ferricytochrome c + L-lactate => 2 Ferrocytochrome C + 2 H+ + Pyruvate  (cytosol)
   Genes: ICG_RS02800 or WP_002094365.1 or WP_000715316.1 or WP_000715333.1 or ICG_RS03440 or ICG_RS18025

12. 2-aceto-2-hydroxybutanoate synthase, EC 2.2.1.6
   2-Oxobutanoate + H+ + Pyruvate => (S)-2-Aceto-2-hydroxybutanoate + CO2  (cytosol)
   Genes: WP_000095872.1 or WP_000392594.1 or WP_000103526.1

13. 4-hydroxy-2-oxohexanoate pyruvate-lyase (propanal-forming)
   Propanal + Pyruvate <=> 4-Hydroxy-2-oxohexanoate  (cytosol)
   Genes: ICG_RS17315 or WP_001254083.1

14. D-Lactate Dehydrogenase, EC 1.1.1.28
   D-lactate + NAD+ <=> H+ + NADH + Pyruvate  (cytosol)

15. pyruvate formate lyase, EC 2.3.1.54
   CoA + Pyruvate => Acetyl-CoA + Formate  (cytosol)
   Genes: ICG_RS24775 or ICG_RS24770

16. pyruvate oxidase, EC 1.2.2.2
   H2O + Pyruvate + Ubiquinone-8 => Acetate + CO2 + Ubiquinol-8  (cytosol)
   Genes: ICG_RS16010

17. Pyrophosphate:acetate phosphotransferase
   Acetate + Diphosphate => Acetyl phosphate + phosphate  (cytosol)
   Genes: WP_000113955.1 or ICG_RS25165

18. pyruvate decarboxylase, EC 4.1.1.1
   H+ + Pyruvate => Acetaldehyde + CO2  (cytosol)
   Genes: ICG_RS14930 or ICG_RS14930

19. pyruvate oxidase, EC 1.2.3.3
   H+ + O2 + phosphate + Pyruvate => Acetyl phosphate + CO2 + Hydrogen peroxide  (cytosol)
   Genes: WP_000467245.1

20. L-Lactate dehydrogenase (ubiquinone), EC 1.1.2.3
   L-lactate + Ubiquinone-8 => Pyruvate + Ubiquinol-8  (cytosol)
   Genes: ICG_RS03440 or WP_000715333.1 or ICG_RS18025 or ICG_RS02800 or WP_002094365.1 or WP_000715316.1

21. L-Lactate dehydrogenase (menaquinone), EC 1.1.2.3
   L-lactate + Menaquinone 8 => Menaquinol 8 + Pyruvate  (cytosol)
   Genes: WP_002094365.1 or WP_000715316.1 or ICG_RS02800 or ICG_RS18025 or ICG_RS03440 or WP_000715333.1

22. Malic Enzyme (NADP), EC 1.1.1.40
   L-malate + NADP+ => CO2 + NADPH + Pyruvate  (cytosol)
   Genes: ICG_RS04850 or ICG_RS24380

23. Methylglyoxal Synthase, EC 4.2.3.3
   Dihydroxyacetone phosphate => methylglyoxal + phosphate  (cytosol)
   Genes: WP_000684753.1 or ICG_RS19580

24. Lactoylglutathione Lyase, EC 4.4.1.5
   Reduced glutathione + methylglyoxal => (R)-S-lactoylglutathionate(1-)  (cytosol)
   Genes: ICG_RS12970 or WP_000446752.1 or ICG_RS23165 or ICG_RS01895

25. Hydroxyacylglutathione Hydrolase, EC 3.1.2.6
   H2O + (R)-S-lactoylglutathionate(1-) => Reduced glutathione + H+ + D-lactate  (cytosol)
   Genes: ICG_RS07110

Subsystem: Pyruvate metabolism